One subsystem of 2702.453 (emmamglass/bacterialvaginosis_interactions), a genome-scale metabolic model of Gardnerella vaginalis: 8 reactions and 7 genes.
The model file names no subsystems; reactions are grouped by the subsystem or pathway that their identifiers have in BiGG, VMH, KEGG or MetaCyc, so a group may be only a fragment of its pathway.
Identifiers like gva:HMPREF0424_1234 are KEGG genes, often of other species, which seem to stand in for this genome's matching genes.

- NAD + Glycerol-3-phosphate <=> NADH + H+ + Glycerone-phosphate in the cytosol. 1.1.1.8-RXN (EC 1.1.1.94), encoded by gva:HMPREF0424_1234.
- NADP + Glycerol-3-phosphate <=> NADPH + H+ + Glycerone-phosphate in the cytosol. Glycerol-3-Phosphate Dehydrogenase (Nad(P)+)-(Nadp) (EC 1.1.1.94), encoded by gva:HMPREF0424_1234.
- CTP + 1,2-diacyl-sn-glycerol 3-phosphate <=> PPi + CDP-diacylglycerol in the cytosol. CTP:phosphatidate cytidyltransferase (EC 2.7.7.41), encoded by gva:HMPREF0424_0805.
- Glycerol-3-phosphate + CDP-diacylglycerol <=> Phosphatidylglycerophosphate + CMP + H+ in the cytosol. CDPdiacylglycerol:sn-glycerol-3-phosphate 3-phosphatidyltransferase (EC 2.7.8.5), encoded by gva:HMPREF0424_1023 or gva:HMPREF0424_0840.
- H2O + Phosphatidylglycerophosphate <=> Phosphate + Phosphatidylglycerol in the cytosol. Phosphatidylglycerophosphate phosphohydrolase (EC 3.1.3.27), encoded by pit:PIN17_A0288.
- Phosphatidylglycerol + CDP-diacylglycerol <=> Cardiolipin + CMP + H+ in the cytosol. Cdp-Diacylglycerol:Phosphatidylglycerol 3-Phosphatidyltransferase (EC 2.7.8.-), encoded by gva:HMPREF0424_0802.
- 2 Phosphatidylglycerol <=> Glycerol + Cardiolipin in the cytosol. cardiolipin synthase (EC 2.7.8.-), encoded by xph:XppCFBP6546_13635.
- CTP + Glycerol-3-phosphate <=> CDPglycerol + PPi in the cytosol. CTP:sn-glycerol-3-phosphate cytidylyltransferase (EC 2.7.7.39), no gene assigned.

Genes: gva:HMPREF0424_1023, gva:HMPREF0424_0840, gva:HMPREF0424_0802, gva:HMPREF0424_1234, pit:PIN17_A0288, gva:HMPREF0424_0805, xph:XppCFBP6546_13635

Subsystem: Glycerophospholipid metabolism